v1 (niazchebuet/mazie_CH): pyruvate fermentation to acetate and lactate I
Organism: Zea mays
4 reactions and 6 genes.
The model file names no subsystems; reactions are grouped by the subsystem or pathway that their identifiers have in BiGG, VMH, KEGG or MetaCyc, so a group may be only a fragment of its pathway.

reaction | equation | compartment | EC | gene rule | PMID
pyruvate NAD+ 2-oxidoreductase (CoA-acetylating)|pyruvate dehydrogenase complex | NAD + CoA + Pyruvate -> H+ + NADH + Acetyl-CoA + CO2 |  Bundle sheath mitochondria | - | AC191387.3_FG009 or LOC100381818 [GRMZM2G145595] or AC191387.3_FG009 or LOC100383599 [GRMZM2G152958] or AC191387.3_FG009 or LOC100192900 [GRMZM2G165176] or AC191387.3_FG009 or LOC541781 [GRMZM2G015132] or AC191387.3_FG009 or LOC103644210 [GRMZM2G082664] or LOC100381818 [GRMZM2G145595] or LOC100383599 [GRMZM2G152958] or LOC100381818 [GRMZM2G145595] or LOC100192900 [GRMZM2G165176] or LOC100381818 [GRMZM2G145595] or LOC541781 [GRMZM2G015132] or LOC100381818 [GRMZM2G145595] or LOC103644210 [GRMZM2G082664] or LOC100383599 [GRMZM2G152958] or LOC100192900 [GRMZM2G165176] or LOC100383599 [GRMZM2G152958] or LOC541781 [GRMZM2G015132] or LOC100383599 [GRMZM2G152958] or LOC103644210 [GRMZM2G082664] or LOC100192900 [GRMZM2G165176] or LOC541781 [GRMZM2G015132] or LOC100192900 [GRMZM2G165176] or LOC103644210 [GRMZM2G082664] or LOC541781 [GRMZM2G015132] or LOC103644210 [GRMZM2G082664] | -
pyruvate NAD+ 2-oxidoreductase (CoA-acetylating)|pyruvate dehydrogenase complex | CoA + NAD + Pyruvate -> H+ + CO2 + Acetyl-CoA + NADH |  Bundle sheath plastid | - | AC191387.3_FG009 or LOC100381818 [GRMZM2G145595] or AC191387.3_FG009 or LOC100383599 [GRMZM2G152958] or AC191387.3_FG009 or LOC100192900 [GRMZM2G165176] or AC191387.3_FG009 or LOC541781 [GRMZM2G015132] or AC191387.3_FG009 or LOC103644210 [GRMZM2G082664] or LOC100381818 [GRMZM2G145595] or LOC100383599 [GRMZM2G152958] or LOC100381818 [GRMZM2G145595] or LOC100192900 [GRMZM2G165176] or LOC100381818 [GRMZM2G145595] or LOC541781 [GRMZM2G015132] or LOC100381818 [GRMZM2G145595] or LOC103644210 [GRMZM2G082664] or LOC100383599 [GRMZM2G152958] or LOC100192900 [GRMZM2G165176] or LOC100383599 [GRMZM2G152958] or LOC541781 [GRMZM2G015132] or LOC100383599 [GRMZM2G152958] or LOC103644210 [GRMZM2G082664] or LOC100192900 [GRMZM2G165176] or LOC541781 [GRMZM2G015132] or LOC100192900 [GRMZM2G165176] or LOC103644210 [GRMZM2G082664] or LOC541781 [GRMZM2G015132] or LOC103644210 [GRMZM2G082664] | -
pyruvate NAD+ 2-oxidoreductase (CoA-acetylating)|pyruvate dehydrogenase complex | NAD + CoA + Pyruvate -> H+ + NADH + Acetyl-CoA + CO2 |  Mesophyll mitochondria | - | AC191387.3_FG009 or LOC100381818 [GRMZM2G145595] or AC191387.3_FG009 or LOC100383599 [GRMZM2G152958] or AC191387.3_FG009 or LOC100192900 [GRMZM2G165176] or AC191387.3_FG009 or LOC541781 [GRMZM2G015132] or AC191387.3_FG009 or LOC103644210 [GRMZM2G082664] or LOC100381818 [GRMZM2G145595] or LOC100383599 [GRMZM2G152958] or LOC100381818 [GRMZM2G145595] or LOC100192900 [GRMZM2G165176] or LOC100381818 [GRMZM2G145595] or LOC541781 [GRMZM2G015132] or LOC100381818 [GRMZM2G145595] or LOC103644210 [GRMZM2G082664] or LOC100383599 [GRMZM2G152958] or LOC100192900 [GRMZM2G165176] or LOC100383599 [GRMZM2G152958] or LOC541781 [GRMZM2G015132] or LOC100383599 [GRMZM2G152958] or LOC103644210 [GRMZM2G082664] or LOC100192900 [GRMZM2G165176] or LOC541781 [GRMZM2G015132] or LOC100192900 [GRMZM2G165176] or LOC103644210 [GRMZM2G082664] or LOC541781 [GRMZM2G015132] or LOC103644210 [GRMZM2G082664] | -
pyruvate NAD+ 2-oxidoreductase (CoA-acetylating)|pyruvate dehydrogenase complex | NAD + CoA + Pyruvate -> NADH + Acetyl-CoA + CO2 + H+ |  Mesophyll plastid | - | AC191387.3_FG009 or LOC100381818 [GRMZM2G145595] or AC191387.3_FG009 or LOC100383599 [GRMZM2G152958] or AC191387.3_FG009 or LOC100192900 [GRMZM2G165176] or AC191387.3_FG009 or LOC541781 [GRMZM2G015132] or AC191387.3_FG009 or LOC103644210 [GRMZM2G082664] or LOC100381818 [GRMZM2G145595] or LOC100383599 [GRMZM2G152958] or LOC100381818 [GRMZM2G145595] or LOC100192900 [GRMZM2G165176] or LOC100381818 [GRMZM2G145595] or LOC541781 [GRMZM2G015132] or LOC100381818 [GRMZM2G145595] or LOC103644210 [GRMZM2G082664] or LOC100383599 [GRMZM2G152958] or LOC100192900 [GRMZM2G165176] or LOC100383599 [GRMZM2G152958] or LOC541781 [GRMZM2G015132] or LOC100383599 [GRMZM2G152958] or LOC103644210 [GRMZM2G082664] or LOC100192900 [GRMZM2G165176] or LOC541781 [GRMZM2G015132] or LOC100192900 [GRMZM2G165176] or LOC103644210 [GRMZM2G082664] or LOC541781 [GRMZM2G015132] or LOC103644210 [GRMZM2G082664] | -